Fatty acid biosynthesis in an organism or community that the file does not name
Subsystem of bin43.fa_assembly.RAST.mdl (vicru93/Community-scale-metabolic-modelling-in-AD), a genome-scale metabolic model of an organism or community that the file does not name. It holds 6 reactions and 2 genes.
The model file names no subsystems; reactions are grouped by the subsystem or pathway that their identifiers have in BiGG, VMH, KEGG or MetaCyc, so a group may be only a fragment of its pathway.

1. (3R)-3-Hydroxypalmitoyl-[acyl-carrier-protein] hydro-lyase, EC 2.3.1.85, 4.2.1.61, 2.3.1.86
   R-3-hydroxypalmitoyl-acyl-carrierprotein- => H2O + (2E)-Hexadecenoyl-[acp]  (cytosol)

2. Hexadecanoyl-[acyl-carrier protein]:malonyl-CoA C-acyltransferase(decarboxylating, oxoacyl- and enoyl-reducing), EC 1.3.1.9, 2.3.1.86
   (2E)-Hexadecenoyl-[acp] + NADH + H+ => NAD + hexadecanoyl-acp  (cytosol)

3. Oleoyl-[acyl-carrier-protein] hydrolase, EC 2.3.1.85, 3.1.2.14
   hexadecanoyl-acp + H2O => Palmitate + ACP  (cytosol)

4. Malonyl-CoA:[acyl-carrier-protein] S-malonyltransferase, EC 2.3.1.85, 2.3.1.39, 2.3.1.86
   H+ + Malonyl-CoA + ACP <=> CoA + Malonyl-acyl-carrierprotein-  (cytosol)
   Genes: bin43.fa_assembly.RAST.CDS.1496 and bin43.fa_assembly.RAST.CDS.1496_mRNA

5. fatty-acyl-ACP synthase (n-C12:0ACP), mitochondrial
   2 NADPH + 2 H+ + Decanoyl-ACP + Malonyl-acyl-carrierprotein- => H2O + 2 NADP + CO2 + Dodecanoyl-ACP + ACP  (cytosol)

6. acetyl-CoA:[acyl-carrier-protein] S-acetyltransferase, EC 2.3.1.85, 2.3.1.86, 2.3.1.38, 2.3.1.179, 2.3.1.180
   Acetyl-CoA + ACP <=> CoA + Acetyl-ACP  (cytosol)
   Genes: bin43.fa_assembly.RAST.CDS.1496 and bin43.fa_assembly.RAST.CDS.1496_mRNA